Exchange and demand reactions in Corynebacterium glutamicum ATCC 13032
Subsystem of iCW773 (harounbensaadi/GSM-Corynebacterium-glutamicum), a genome-scale metabolic model of Corynebacterium glutamicum ATCC 13032. It holds 162 reactions.

Boundary reactions, extracellular space, leaves the system: meso-2,6_Diaminoheptanedioate; 4-Aminobutanoate; Acetate; Acetaldehyde; N-AcetyL_D_glucosamine 1-phosphate; O-AcetyL L serine; Adenine; Adenosine; 2-Oxoglutarate; L_Alanine; D AlanyL D alanine; beta-Alanine; D_Alanine; AMP; L_Arginine; L_Asparagine; Citrate; CO2; L_Cysteine; Cytidine; Deoxyadenosine; dAMP; dCMP; Deoxycytidine; dGMP; Deoxyguanosine; dTMP; dUMP; Deoxyuridine; Ethanol; D_Fructose 6-phosphate; D_Fructose; Fumarate; D_Glucose 1-phosphate; D_Glucose 6-phosphate; alpha_D_Galactose 1-phosphate; D_Glucosamine 6-phosphate; D_Glucuronate 1-phosphate; L_Glutamine; L_Glutamate; Glycine; D_Glyceraldehyde; Glycerol; Glycerol 3-phosphate; GMP; Guanosine; Guanine; H+; H2O; Hydrogen sulfide; L_Histidine; L_Homoserine; Hypoxanthine; L_Isoleucine; Indole; Inosine; D_Lactate; L_Lactate; L_Leucine; L_Lysine; L_Malate; L_Methionine; Ornithine; L_Phenylalanine; Protoheme; L_Proline; Pyruvate; L_Serine; Succinate; L_Threonine; Thymidine; L_Tryptophan; L_Tyrosine; Uracil; Uridine; L_Valine; Xanthine; Xanthosine.
Boundary reactions, extracellular space, closed by default: 3'-AMP; 3'-cmp; 3'-GMP; 3'-UMP; N-AcetyL D glucosamine; N-AcetyL D mannosamine; L_Aspartate; Cys-Gly; CMP; Cu+; Hydrogen cyanide; Dihydroxyacetone; dIMP; Deoxyinosine; Dimethyl sulfide; Dimethyl sulfoxide; Ethanolamine; Formate; D_Fructuronate; sn-Glycero-3-phosphoethanolamine; Glycerophosphoglycerol; sn-Glycero-3-phospho-1-inositol; Glycerophosphoserine; D_Glucosamine; D_Gluconate; D_Glucuronate; (R)-Glycerate; Reduced glutathione; H2; IMP; myo-Inositol; Maltose; D_Mannose; D_Mannose 6-phosphate; D_Mannitol; Nitrous oxide; Sodium; Nicotinate; NMN; Nitric oxide; Nitrite; Nitrate; Superoxide anion; Orotate; (R)-Pantothenate; Propionate (n-C3:0); Phosphonate; L_Prolinylglycine; Pyridoxal; D_Ribose; D_Sorbitol; Shikimate; Sulfite; Sucrose; Thiocyanate; trimethylamine; Trimethylamine N-oxide; Trehalose; Thiosulfate; UDP-N-acetyL D glucosamine; UDPglucose; UDPgalactose; UDP D glucuronate; UMP; Urea; Xanthosine 5'-phosphate; D_Xylose.
Boundary reactions, extracellular space, enters the system: Calcium; Co2+; Cu2+; Fe2+; Fe3+; D_Glucose; potassium; Mn2+; Ammonium; nickel; O2; Sulfate; Biotin; Chloride.
Boundary reactions, extracellular space, both ways: magnesium; Phosphate.
Boundary reactions, cytosol, leaves the system: Biomass: total.